AGORA2 Escherichia coli O104 H4 str Ec11 9941: Fructose and mannose metabolism
Organism: Escherichia coli O104 H4 str Ec11 9941
33 reactions and 53 genes.

- Glycitol + NADP+ ⇌ Aldose + H+ + NADPH in the cytosol. Alditol:NADP+ 1-oxidoreductase, encoded by WP_001058807.1.
- Glycitol + NAD+ ⇌ Aldose + H+ + NADH in the cytosol. Alditol:NAD+ 1-oxidoreductase, encoded by WP_001058807.1.
- NADP+ + D-glucitol ⇌ D-glucose + H+ + NADPH in the cytosol. alpha-D-Glucose:NADP+ 1-oxidoreductase, encoded by WP_001058807.1.
- D-glucose ⇌ D-Fructose in the cytosol. xylose isomerase (EC 5.3.1.5), encoded by (WP_001149592.1 or AK817_RS09825) or (WP_000789986.1 or AK817_RS12440).
- beta-D-Fructose 2-phosphate + H2O ⇌ D-Fructose + H+ + phosphate in the cytosol. D-Fructose 2-phosphate phosphatase, encoded by WP_001299673.1.
- ATP + D-Fructose → ADP + D-Fructose 6-phosphate + H+ in the cytosol. Hexokinase (D-Fructose:ATP) (EC 2.7.1.1, 2.7.1.4), no gene assigned.
- ADP + D-Fructose 6-phosphate ⇌ AMP + D-Fructose 1,6-bisphosphate + H+ in the cytosol. ADP:D-fructose-6-phosphate 1-phosphotransferase, encoded by AK817_RS10960 or WP_000350265.1 or AK817_RS14100 or WP_001300603.1 or WP_000160872.1.
- D-Mannitol 1-phosphate + NAD+ ⇌ D-Fructose 6-phosphate + H+ + NADH in the cytosol. mannitol-1-phosphate 5-dehydrogenase (EC 1.1.1.17), encoded by (AK817_RS10020 or WP_071524575.1 or WP_071589002.1 or WP_000645424.1 or WP_071525581.1) or (WP_071589002.1 or WP_000645424.1 or WP_071525581.1 or AK817_RS10020 or WP_071524575.1).
- D-Mannose 6-phosphate ⇌ D-Fructose 6-phosphate in the cytosol. Mannose-6-Phosphate Isomerase (EC 5.3.1.8), encoded by AK817_RS01400 or WP_001170701.1 or AK817_RS24875.
- NAD+ + D-Sorbitol 6-phosphate ⇌ D-Fructose 6-phosphate + H+ + NADH in the cytosol. sorbitol-6-phosphate dehydrogenase (EC 1.1.1.140), encoded by AK817_RS04690 or AK817_RS04690.
- ATP + D-Fructose → ADP + D-Fructose 1-phosphate + H+ in the cytosol. Ketohexokinase (EC 2.7.1.3), encoded by AK817_RS12165.
- D-Fructose 1-phosphate ⇌ Dihydroxyacetone phosphate + D-Glyceraldehyde in the cytosol. D-Fructose 1-Phosphate D-Glyceraldehyde-3-Phosphate-Lyase (EC 4.1.2.13), encoded by AK817_RS05915.
- L-Fuculose 1-phosphate ⇌ Dihydroxyacetone phosphate + (S)-lactaldehyde in the cytosol. L-fuculose 1-phosphate aldolase (EC 4.1.2.17), encoded by AK817_RS05220 or AK817_RS07445.
- L-Rhamnulose 1-phosphate ⇌ Dihydroxyacetone phosphate + (S)-lactaldehyde in the cytosol. Rhamnulose-1-phosphate aldolase (EC 4.1.2.19), encoded by WP_001179764.1 or AK817_RS11755.
- ATP + D-Glyceraldehyde → ADP + Glyceraldehyde 3-phosphate + H+ in the cytosol. Triokinase (EC 2.7.1.28), encoded by AK817_RS17780 or WP_000706355.1 or WP_001299416.1.
- 2-(alpha-D-Mannosyl)-3-phosphoglycerate + H2O ⇌ H+ + 2(alpha-D-Mannosyl)-D-glycerate + phosphate in the cytosol. alpha-D-mannosyl-3-phosphoglycerate phosphohydrolase, encoded by WP_000213425.1.
- ATP + Erythritol ⇌ ADP + D-Erythritol 4-phosphate in the cytosol. ATP:erythritol 4-phosphotransferase, encoded by AK817_RS11880 or WP_000136788.1.
- beta-D-fructofuranose 2,6-bisphosphate(4-) + H2O → D-Fructose 6-phosphate + phosphate in the cytosol. Fructose-2, 6-Bisphosphate 2-Phosphatase (EC 3.1.3.46), encoded by AK817_RS17620.
- L-fucose ⇌ L-fuculose in the cytosol. L-fucose isomerase (EC 5.3.1.25), encoded by WP_000724173.1 or AK817_RS05230.
- ATP + L-fuculose → ADP + L-Fuculose 1-phosphate + H+ in the cytosol. L-fuculokinase (EC 2.7.1.51), encoded by AK817_RS05235 or WP_000808376.1.
- ATP + L-fucose → ADP + L-Fucose 1-phosphate + H+ in the cytosol. Fucokinase (EC 2.7.1.52), encoded by WP_000091263.1 or AK817_RS02005.
- ATP + D-Mannose → ADP + H+ + D-Mannose 6-phosphate in the cytosol. Hexokinase (D-Mannose:ATP) (EC 2.7.1.1, 2.7.1.7), no gene assigned.
- D-Mannose 1-phosphate ⇌ D-Mannose 6-phosphate in the cytosol. Phosphomannomutase (EC 5.4.2.8), encoded by AK817_RS01395.
- GDP + H+ + D-Mannose 1-phosphate → GDP-alpha-D-mannose(2-) + phosphate in the cytosol. Mannose-1-Phosphate Guanylyltransferase (GDP) (EC 2.7.7.22), encoded by AK817_RS01400 or AK817_RS01400.
- GDP-alpha-D-mannose(2-) → GDP-4-dehydro-6-deoxy-alpha-D-mannose(2-) + H2O in the cytosol. GDP-D-Mannose Dehydratase (EC 4.2.1.47), encoded by AK817_RS01420 or WP_000048190.1.
- GDP-4-dehydro-6-deoxy-alpha-D-mannose(2-) + H+ + NADPH → GDP-L-fucose(2-) + NADP+ in the cytosol. GDP-L-Fucose Synthase (EC 1.1.1.271), encoded by AK817_RS01415.
- H2O + mannotriose (beta-1,4) ⇌ D-Galactose + Melibiose in the cytosol. Alpha-galactosidase (EC 3.2.1.22), encoded by AK817_RS12920.
- H2O + D-Mannitol 1-phosphate → D-Mannitol + phosphate in the cytosol. mannitol 1 phosphatase, encoded by AK817_RS20415.
- L-Rhamnose ⇌ L-Rhamnulose in the cytosol. L-rhamnose isomerase (EC 5.3.1.14), encoded by (WP_001325794.1 or AK817_RS11760) or (AK817_RS11760 or WP_001325794.1).
- ATP + L-Rhamnulose → ADP + H+ + L-Rhamnulose 1-phosphate in the cytosol. rhamnulokinase (EC 2.7.1.5), encoded by AK817_RS11765 or WP_000144118.1.
- H2O + NAD+ + Salicylaldehyde ⇌ 2 H+ + NADH + Salicylic acid, o-Hydroxybenzoic acid in the cytosol. salicylaldehyde:NAD+ oxidoreductase, encoded by WP_001289162.1 or AK817_RS08945 or WP_000799956.1.
- NADPH + L-Sorbose 1-phosphate ⇌ NADP+ + D-Sorbitol 6-phosphate in the cytosol. L-sorbose 1-phosphate reductase (EC 1.1.1.-), encoded by WP_000853221.1.
- NADP+ + xylitol ⇌ H+ + NADPH + aldehydo-D-xylose in the cytosol. Xylitol:NADP+ oxidoreductase (EC 1.1.1.179), encoded by WP_001058807.1.

Genes: AK817_RS10960, WP_000350265.1, AK817_RS14100, WP_001300603.1, WP_000160872.1, WP_001058807.1, WP_000213425.1, WP_001299673.1, AK817_RS11880, WP_000136788.1, AK817_RS05915, AK817_RS17620, WP_000724173.1, AK817_RS05230, AK817_RS05235, WP_000808376.1, AK817_RS05220, AK817_RS07445, WP_000091263.1, AK817_RS02005, AK817_RS01415, AK817_RS01420, WP_000048190.1, AK817_RS12165, AK817_RS10020, WP_071524575.1, WP_071589002.1, WP_000645424.1, WP_071525581.1, AK817_RS01400, WP_001170701.1, AK817_RS24875, AK817_RS12920, AK817_RS20415, AK817_RS01395, WP_001325794.1, AK817_RS11760, AK817_RS11765, WP_000144118.1, WP_001179764.1, AK817_RS11755, AK817_RS04690, WP_001289162.1, AK817_RS08945, WP_000799956.1, WP_000853221.1, AK817_RS17780, WP_000706355.1, WP_001299416.1, WP_001149592.1, AK817_RS09825, WP_000789986.1, AK817_RS12440